Pathway: Monobactam biosynthesis - Rhizobium sp. S41
KEGG pathway rhv00261
Organism: Rhizobium sp. S41 (Prokaryotes > Bacteria > Alphaproteobacteria > Rhizobium)
The steps and any description are KEGG's general ones. This genome's genes are matched to them by orthology.
Class: Metabolism > Biosynthesis of other secondary metabolites

Monobactams are beta-lactam antibiotics containing a monocyclic beta-lactam nucleus, which is structurally different from penicillin and cephalosporin core structures with another fused ring. This diagram shows biosynthesis of nocardicin A, a naturally occurring monobactam, via the pentapeptide formed by condensation of L-4-hydroxyphenylglycine (L-pHPG), L-arginine and L-serine. Other naturally occurring monobactams are also shown but the biosynthetic pathway is not yet fully characterized. Sulfazecin and other 3-aminomonobactamic acid derivatives are derived from serine or threonine, and tabtoxinine-beta-lactam is a phytotoxin. Aztreonam, a synthetic monobactam originally isolated as SQ 26,180 from Chromobacterium violaceum, is the first clinically used monobactam.

Reactions:
  L-Aspartate => 4-Phospho-L-aspartate. ATP + L-Aspartate <=> ADP + 4-Phospho-L-aspartate (R00480, EC 2.7.2.4). Catalysed by aspartate kinase: BA939_20260.
  Sulfate => Adenylyl sulfate. ATP + Sulfate <=> Diphosphate + Adenylyl sulfate (R00529, EC 2.7.7.4). Catalysed by sulfate adenylyltransferase subunit 1: BA939_13290; sulfate adenylyltransferase subunit 2: BA939_13295.
  Pyruvate + L-Aspartate 4-semialdehyde => (2S,4S)-4-Hydroxy-2,3,4,5-tetrahydrodipicolinate. L-Aspartate 4-semialdehyde + Pyruvate <=> (2S,4S)-4-Hydroxy-2,3,4,5-tetrahydrodipicolinate + H2O (R10147, EC 4.3.3.7). Catalysed by 4-hydroxy-tetrahydrodipicolinate synthase: BA939_00010, BA939_06945, BA939_13700, BA939_17290, BA939_19265, BA939_21420.
  (2S,4S)-4-Hydroxy-2,3,4,5-tetrahydrodipicolinate => 2,3,4,5-Tetrahydrodipicolinate. 2,3,4,5-Tetrahydrodipicolinate + NAD+ + H2O <=> (2S,4S)-4-Hydroxy-2,3,4,5-tetrahydrodipicolinate + NADH + H+ (R04198, EC 1.17.1.8). Catalysed by 4-hydroxy-tetrahydrodipicolinate reductase: BA939_09640.
  (2S,4S)-4-Hydroxy-2,3,4,5-tetrahydrodipicolinate => 2,3,4,5-Tetrahydrodipicolinate. 2,3,4,5-Tetrahydrodipicolinate + NADP+ + H2O <=> (2S,4S)-4-Hydroxy-2,3,4,5-tetrahydrodipicolinate + NADPH + H+ (R04199, EC 1.17.1.8). Catalysed by 4-hydroxy-tetrahydrodipicolinate reductase: BA939_09640.

Other genes on the map:
  BA939_06890: aspartate-semialdehyde dehydrogenase [K00133; EC 1.2.1.11]
